Arginine and Proline Metabolism in an organism or community that the file does not name
Subsystem of merged_model_2293 (alyamahmoud/coinfection_modeling), a genome-scale metabolic model of an organism or community that the file does not name. It holds 30 reactions and 30 genes.

1. Aminobutyraldehyde dehydrogenase (vch_ABUTD), EC 1.2.1.19
   4-Aminobutanal + H2O + NAD+ => 4-Aminobutanoate + 2 H+ + NADH  (c vch)
   Genes: VC0819

2. 4-aminobutyrate transaminase (vch_ABTA), EC 2.6.1.19
   4-Aminobutanoate + 2-Oxoglutarate => L-Glutamate + Succinic semialdehyde  (c vch)
   Genes: VCA0605

3. N-acetylglutamate synthase (vch_ACGS), EC 2.3.1.1
   Acetyl-CoA + L-Glutamate => N-Acetyl-L-glutamate + CoA + H+  (c vch)
   Genes: VC2316

4. acetylglutamate kinase (vch_ACGK), EC 2.7.2.8
   N-Acetyl-L-glutamate + ATP => N-Acetyl-L-glutamyl 5-phosphate + ADP  (c vch)
   Genes: VC2643

5. N-acetyl-g-glutamyl-phosphate reductase (vch_AGPR), EC 1.2.1.38
   N-Acetyl-L-glutamate 5-semialdehyde + NADP+ + Phosphate <=> N-Acetyl-L-glutamyl 5-phosphate + H+ + NADPH  (c vch)
   Genes: VC2644

6. acetylornithine transaminase (vch_ACOTA), EC 2.6.1.11
   N2-Acetyl-L-ornithine + 2-Oxoglutarate <=> N-Acetyl-L-glutamate 5-semialdehyde + L-Glutamate  (c vch)
   Genes: VC2618

7. N-acetylornithine deacetylase (vch_NACODA)
   N-Acetyl-L-glutamate 5-semialdehyde + H2O => Acetate + L-Glutamate 5-semialdehyde  (c vch)
   Genes: VC2645

8. L-glutamate 5-semialdehyde dehydratase (spontaneous) (vch_G5SADs)
   L-Glutamate 5-semialdehyde => 1-Pyrroline-5-carboxylate + H+ + H2O  (c vch)

9. pyrroline-5-carboxylate reductase (vch_P5CR), EC 1.5.1.2
   1-Pyrroline-5-carboxylate + 2 H+ + NADPH => NADP+ + L-Proline  (c vch)
   Genes: VC0460

10. 1-pyrroline-5-carboxylate dehydrogenase (vch_P5CD), EC 1.5.1.12
   1-Pyrroline-5-carboxylate + 2 H2O + NAD+ => L-Glutamate + H+ + NADH  (c vch)

11. glutamate 5-kinase (vch_GLU5K), EC 2.7.2.11
   ATP + L-Glutamate => ADP + L-Glutamate 5-phosphate  (c vch)
   Genes: VC2274

12. glutamate-5-semialdehyde dehydrogenase (vch_G5SD), EC 1.2.1.41
   L-Glutamate 5-phosphate + H+ + NADPH => L-Glutamate 5-semialdehyde + NADP+ + Phosphate  (c vch)
   Genes: VC2273

13. 2-keto-4-methylthiobutyrate transamination (vch_UNK3)
   2-keto-4-methylthiobutyrate + L-Glutamate => 2-Oxoglutarate + L-Methionine  (c vch)
   Genes: VC1293

14. succinate-semialdehyde dehydrogenase (NADP) (vch_SSALy), EC 1.2.1.16
   H2O + NADP+ + Succinic semialdehyde => 2 H+ + NADPH + Succinate  (c vch)
   Genes: VC1745

15. acetylornithine deacetylase (vch_ACODA), EC 3.5.1.16
   N2-Acetyl-L-ornithine + H2O => Acetate + Ornithine  (c vch)
   Genes: VC2645

16. ornithine carbamoyltransferase (vch_OCBT), EC 2.1.3.3
   Carbamoyl phosphate + Ornithine <=> L-Citrulline + H+ + Phosphate  (c vch)
   Genes: VC2508

17. argininosuccinate synthase (vch_ARGSS), EC 6.3.4.5
   L-Aspartate + ATP + L-Citrulline => AMP + N(omega)-(L-Arginino)succinate + H+ + Diphosphate  (c vch)
   Genes: VC2642

18. argininosuccinate lyase (vch_ARGSL), EC 4.3.2.1
   N(omega)-(L-Arginino)succinate <=> L-Arginine + Fumarate  (c vch)
   Genes: VC2641

19. Arginine succinyltransferase (vch_AST), EC 2.3.1.109
   L-Arginine + Succinyl-CoA => CoA + H+ + N2-Succinyl-L-arginine  (c vch)
   Genes: VC2617

20. Arginine deiminase (vch_ARGDr), EC 3.5.3.6
   L-Arginine + H2O <=> L-Citrulline + Ammonium  (c vch)
   Genes: VC0423

21. Ornithine Decarboxylase (vch_ORNDC), EC 4.1.1.17
   H+ + Ornithine => CO2 + Putrescine  (c vch)
   Genes: VCA1063

22. agmatinase (vch_AGMT), EC 3.5.3.11
   Agmatine + H2O => Putrescine + Urea  (c vch)
   Genes: VCA0814

23. aminopeptidase (pro-gly) (vch_AMPTASEPG), EC 3.4.11.2
   H2O + L-Prolinylglycine => Glycine + L-Proline  (c vch)
   Genes: VC2500 or VC2279 or VC0755 or VC1494

24. arginine decarboxylase (vch_ARGDCpp), EC 4.1.1.19
   L-Arginine + H+ => Agmatine + CO2  (p vch)
   Genes: VCA0815

25. carbamoyl-phosphate synthase (glutamine-hydrolysing) (vch_CBPS), EC 6.3.5.5
   2 ATP + L-Glutamine + H2O + Bicarbonate => 2 ADP + Carbamoyl phosphate + L-Glutamate + 2 H+ + Phosphate  (c vch)
   Genes: VC2390 and VC2389

26. methylthioadenosine nucleosidase (vch_MTAN), EC 3.2.2.16
   5-Methylthioadenosine + H2O => 5-Methylthio-D-ribose + Adenine  (c vch)
   Genes: VC2379

27. Succinylglutamic semialdehyde dehydrogenase (vch_SGSAD)
   H2O + NAD+ + N2-Succinyl-L-glutamate 5-semialdehyde => 2 H+ + NADH + N2-Succinyl-L-glutamate  (c vch)
   Genes: VC2616 or VC2617

28. Succinylglutamate desuccinylase (vch_SGDS)
   H2O + N2-Succinyl-L-glutamate => L-Glutamate + Succinate  (c vch)
   Genes: VC1242

29. Spermidine acetyltransferase (vch_SPMDAT1), EC 2.3.1.57
   Acetyl-CoA + Spermidine => N1-Acetylspermidine + CoA + H+  (c vch)
   Genes: VCA0947

30. Spermidine acetyltransferase (N8) (vch_SPMDAT2), EC 2.3.1.57
   Acetyl-CoA + Spermidine => CoA + H+ + N8-Acetylspermidine  (c vch)
   Genes: VCA0947

Genes: VCA0605, VC0819, VC2643, VC2316, VC2645, VC2618, VCA0814, VC2644, VC2500, VC2279, VC0755, VC1494, VCA0815, VC2641, VC2642, VC2617, VC2390, VC2389, VC2273, VC2274, VC2379, VC2508, VCA1063, VC0460, VC1242, VC2616, VCA0947, VC1745, VC1293, VC0423